Terpenoid backbone biosynthesis in an organism or community that the file does not name
Subsystem of bin12.fa_assembly.RAST.mdl (vicru93/Community-scale-metabolic-modelling-in-AD), a genome-scale metabolic model of an organism or community that the file does not name. It holds 12 reactions and 14 genes.
The model file names no subsystems; reactions are grouped by the subsystem or pathway that their identifiers have in BiGG, VMH, KEGG or MetaCyc, so a group may be only a fragment of its pathway.

reaction | equation | compartment | EC | gene rule | PMID
ATP:(R)-mevalonate 5-phosphotransferase | ATP + Mevalonic acid -> ADP + H+ + 5-phosphomevalonate | cytosol | 2.7.1.36 | bin12.fa_assembly.RAST.CDS.1140_mRNA and bin12.fa_assembly.RAST.CDS.1140 | -
isopentenyl phosphate kinase | ATP + H+ + Isopentenyl phosphate <-> ADP + Isopentenyldiphosphate | cytosol | 2.7.4.-, 2.7.4.26 | bin12.fa_assembly.RAST.CDS.1141 and bin12.fa_assembly.RAST.CDS.1141_mRNA | -
trans,trans-Farnesyl-diphosphate:isopentenyl-diphosphate farnesyltranstransferase | Isopentenyldiphosphate + Farnesyldiphosphate -> PPi + H+ + Geranylgeranyl diphosphate | cytosol | 2.5.1.29 | bin12.fa_assembly.RAST.CDS.1144 and bin12.fa_assembly.RAST.CDS.1144_mRNA | -
geranylgeranyl-diphosphate:isopentenyl-diphosphate cistransferase (adding 7 isopentenyl units) | 7 Isopentenyldiphosphate + Geranylgeranyl diphosphate -> 7 PPi + 7 H+ + (2Z,6Z,10Z,14Z,18Z,22Z,26Z,30E,34E,38E)-3,7,11,15,19,23,27,31,35,39,43-undecamethyltetratetraconta-2,6,10,14,18,22,26,30,34,38,42-undecaen-1-yl diphosphate | cytosol | 2.5.1.89 | bin12.fa_assembly.RAST.CDS.2576 and bin12.fa_assembly.RAST.CDS.1601 and bin12.fa_assembly.RAST.CDS.1601_mRNA and bin12.fa_assembly.RAST.CDS.2576_mRNA | -
Isopentenyl-diphosphate delta3-delta2-isomerase | Isopentenyldiphosphate <-> DMAPP | cytosol | 5.3.3.2 | (bin12.fa_assembly.RAST.CDS.241_mRNA and bin12.fa_assembly.RAST.CDS.241) or (bin12.fa_assembly.RAST.CDS.1142_mRNA and bin12.fa_assembly.RAST.CDS.1142) | -
Dimethylallyl-diphosphate:isopentenyl-diphosphate | Isopentenyldiphosphate + DMAPP -> Geranyldiphosphate + PPi + H+ | cytosol | 2.5.1.1 | - | -
Geranyl-diphosphate:isopentenyl-diphosphate geranyltrans-transferase | Isopentenyldiphosphate + Geranyldiphosphate -> PPi + H+ + Farnesyldiphosphate | cytosol | 2.5.1.10 | - | -
1-Deoxy-D-xylulose-5-phosphate isomeroreductase | 1-deoxy-D-xylulose5-phosphate + NADPH + H+ -> 2-C-methyl-D-erythritol4-phosphate + NADP | cytosol | 1.1.1.267 | - | -
CTP: 2-C-Methyl-D-erythritol 4-phosphate cytidylyltransferase | CTP + 2-C-methyl-D-erythritol4-phosphate -> PPi + 4--cytidine5-diphospho-2-C-methyl-D-erythritol | cytosol | 2.7.7.60 | - | -
ATP:4-(Cytidine 5'-diphospho)-2-C-methyl-D-erythritol 2-phosphotransferase | 4--cytidine5-diphospho-2-C-methyl-D-erythritol + ATP -> ADP + H+ + 2-phospho-4--cytidine5-diphospho-2-C-methyl-D-erythritol | cytosol | 2.7.1.148 | - | -
2-Phospho-4-(cytidine 5'-diphospho)-2-C-methyl-D-erythritol CMP-lyase (cyclizing) | 2-phospho-4--cytidine5-diphospho-2-C-methyl-D-erythritol -> CMP + 2-C-methyl-D-erythritol2-4-cyclodiphosphate | cytosol | 4.6.1.12 | - | -
isopentenyl-diphosphate:NAD(P)+ oxidoreductase | NADPH + H+ + 1-Hydroxy-2-methyl-2-butenyl 4-diphosphate -> H2O + NADP + Isopentenyldiphosphate | cytosol | 1.17.1.2 | - | -

Genes: bin12.fa_assembly.RAST.CDS.1144, bin12.fa_assembly.RAST.CDS.1144_mRNA, bin12.fa_assembly.RAST.CDS.241_mRNA, bin12.fa_assembly.RAST.CDS.241, bin12.fa_assembly.RAST.CDS.1142_mRNA, bin12.fa_assembly.RAST.CDS.1142, bin12.fa_assembly.RAST.CDS.1140_mRNA, bin12.fa_assembly.RAST.CDS.1140, bin12.fa_assembly.RAST.CDS.1141, bin12.fa_assembly.RAST.CDS.1141_mRNA, bin12.fa_assembly.RAST.CDS.2576, bin12.fa_assembly.RAST.CDS.1601, bin12.fa_assembly.RAST.CDS.1601_mRNA, bin12.fa_assembly.RAST.CDS.2576_mRNA